Exchange/demand reaction in Bacteroides fragilis 638R
Subsystem of AGORA 1.03 Bacteroides fragilis 638R, a genome-scale metabolic model of Bacteroides fragilis 638R. It holds 157 reactions and 98 genes.

- ATP + H2O -> ADP + H+ + phosphate in the cytosol. Demand for ATP, Cytosolic, no gene assigned.
- Pyridoxamine <-> in the extracellular space. exchange reaction for Pyridoxamine, encoded by 862962.26.peg.3538.
- Pyridoxal <-> in the extracellular space. exchange reaction for Pyridoxal, encoded by 862962.26.peg.3538.
- Pyridoxine <-> in the extracellular space. exchange reaction for Pyridoxine, encoded by 862962.26.peg.3538.
- -> DNA replication in the cytosol. DNA replication, encoded by 862962.26.peg.2515 and 862962.26.peg.300 and (862962.26.peg.249 or 862962.26.peg.4374 or 862962.26.peg.3952) and 862962.26.peg.2498 and 862962.26.peg.708 and 862962.26.peg.1583 and 862962.26.peg.4115 and 862962.26.peg.4703 and 862962.26.peg.4496 and 862962.26.peg.3837 and 862962.26.peg.3195 and (862962.26.peg.2617 or 862962.26.peg.1360) and 862962.26.peg.2955 and 862962.26.peg.4248 and 862962.26.peg.2506 and 862962.26.peg.416.
- -> Protein biosynthesis in the cytosol. Protein biosynthesis, encoded by 862962.26.peg.3771 and 862962.26.peg.4201 and 862962.26.peg.4200 and 862962.26.peg.4205 and 862962.26.peg.4215 and 862962.26.peg.3853 and 862962.26.peg.149 and 862962.26.peg.4203 and 862962.26.peg.4213 and 862962.26.peg.4214 and 862962.26.peg.3270 and 862962.26.peg.4023 and 862962.26.peg.1704 and 862962.26.peg.4044 and 862962.26.peg.2657 and 862962.26.peg.1010 and 862962.26.peg.4220 and 862962.26.peg.4209 and 862962.26.peg.4743 and 862962.26.peg.4019 and 862962.26.peg.4239 and 862962.26.peg.4193 and 862962.26.peg.3231 and 862962.26.peg.65 and 862962.26.peg.1429 and 862962.26.peg.4198 and 862962.26.peg.3897 and 862962.26.peg.2481 and 862962.26.peg.4021 and 862962.26.peg.4212 and 862962.26.peg.511 and 862962.26.peg.4020 and 862962.26.peg.4231 and 862962.26.peg.2533 and 862962.26.peg.1706 and 862962.26.peg.4109 and 862962.26.peg.1008 and 862962.26.peg.4194 and 862962.26.peg.4216 and 862962.26.peg.3854 and 862962.26.peg.4208 and 862962.26.peg.4207 and 862962.26.peg.2432 and 862962.26.peg.4221 and 862962.26.peg.4664 and 862962.26.peg.4211 and 862962.26.peg.4206 and 862962.26.peg.4202 and 862962.26.peg.4199 and 862962.26.peg.3390 and 862962.26.peg.759 and 862962.26.peg.4244 and 862962.26.peg.1051 and 862962.26.peg.4232 and 862962.26.peg.4204 and 862962.26.peg.4540 and 862962.26.peg.4217 and 862962.26.peg.4210 and 862962.26.peg.301 and 862962.26.peg.4192 and 862962.26.peg.3852 and 862962.26.peg.4230 and 862962.26.peg.4499 and 862962.26.peg.4218 and 862962.26.peg.574 and 862962.26.peg.2532 and 862962.26.peg.2822 and 862962.26.peg.4190 and 862962.26.peg.1009.
- -> RNA transcription in the cytosol. RNA transcription, encoded by 862962.26.peg.3602 and 862962.26.peg.2852 and 862962.26.peg.62 and 862962.26.peg.4191 and 862962.26.peg.2505 and 862962.26.peg.4228 and 862962.26.peg.167 and 862962.26.peg.4229 and 862962.26.peg.275.
Boundary reactions, cytosol, leaves the system: 4-Hydroxy-benzyl alcohol; 5-deoxyribose; 5-Methylthio-D-ribose; glycolaldehyde; cardiolipin (tetraoctadecanoyl, n-C18:0); cardiolipin (14-methyl-hexadecanoyl, anteiso-C17); cardiolipin (15-methyl-hexadecanoyl, iso-C17); 5-Deoxyadenosine; KDO(2)-lipid IV(A) with laurate; teichuronic acid (GlcA + GalNac, 45 repeating unit).
Boundary reactions, extracellular space, both ways: 2-Oxobutanoate; 4-Aminobutanoate; 7-Dehydrochenodeoxycholate; 3alpha,12alpha-Dihydroxy-7-oxo-5beta-cholanate; chenodeoxycholate; protein-linked serine or threonine residue (O-glycosylation site); T antigen (core 1); Tn antigen; Tyr-194 of apo-glycogenin protein (primer for glycogen synthesis); acetate; N-acetyl-D-galactosamine; N-acetyl-D-glucosamine; N-acetylneuraminate; Adenosine; Adenosylcobalamin; Amylopectin, 900 repeat units; amylose (n=300 repeat units, alpha-1,4-glc); L-arabinose; Arabinoxylan, 30 xyl_D, 18 arab_L, 3 gal, 3 glc_D; Arabinotriose; Arsenobetaine; L-asparagine; calcium(2+); Cob(I)alamin; Cob(II)alamin; Cadmium; L-cysteinylglycine; Cholate; N,N-diacetylchitobiose; Citrate; Chloride; carbon dioxide; Co2+; Core 2; Core 3; Core 4; Core 5; Core 6; Core 7; Core 8; chromate; crotonobetaine; Cu2+; Cytidine; 2-deoxyadenosine; Deoxycytidine; laurate; Deoxyguanosine; Deoxyinosine; disialyl-T antigen; Deoxyuridine; F1alpha; Fe2+; Fe3+; Formate; D-Fructose; D-Galactose; D-Galacturonate; D-Glucosamine; gamma-butyrobetaine; glycolaldehyde; D-glucose; D-glucuronate; L-glutamate(1-); glycine betaine; glycogen, structure 2 (glycogenin-1,6-{7[1,4-Glc], 4[1,4-Glc]}); glycogen, structure 4 (glycogenin-1,6-{2[1,4-Glc], [1,4-Glc]}); glycogen, structure 5 (glycogenin-2[1,4-Glc]); GlcNAc-alpha-1,4-Core 1; GlcNAc-alpha-1,4-Core 2; Guanosine; proton; Hydrogen; Water; Hydrogen sulfide; Hexadecanoate (n-C16:0); Hg2+; Indole; Inosine; Isobutyrate, 2-Methylpropanoate; Isocaproate; Isovalerate, 3-Methylbutanoate; potassium; Kestose (2 fru, 1 glc inulin-type fructo-oligosaccharide); Kestopentaose (4 fru, 1 glc inulin-type fructo-oligosaccharide); Kestotetraose (3 fru, 1 glc inulin-type fructo-oligosaccharide); (R)-lactate; (S)-lactate; Lactose; L-leucine; L-lysinium(1+); Maltose; maltotriose; D-Mannose; mannotriose (beta-1,4); Melibiose; magnesium; Mn2+; Sodium; Nicotinate; Ammonium; Nitrite; O2; octadecanoate (n-C18:0); Ornithine; phenylacetate; Lead; L-phenylalanine; Protoheme; hydrogenphosphate; propionate; Diphosphate; L-proline; Putrescine; Ubiquinone-8; Raffinose; sialyl-T antigen; sialyl-Tn antigen; L-serine; Siroheme; sulfate; Spermidine; starch, structure 1 (1,6-{7[1,4-Glc], 4[1,4-Glc]}); starch, structure 2 (1,6-{2[1,4-Glc], [1,4-Glc]}); Stachyose; Succinate; Sucrose; L-threonine; Thymidine; L-tryptophan; tetradecanoate (n-C14:0); uracil; Urea; Uridine; L-valine; Xanthine; aldehydo-D-xylose; Zinc.
Boundary reactions, cytosol, both ways: Produced biomass; Reduced glutathione.